N-Oxide Electron Transfer (SMP0465000)

Organism: Bordetella hinzii OH87 BAL007II
Category: Metabolite Pathway / Metabolic
Propagated by homology from SMP0001903

Summary
The pathway can start in various spots. First step in this case starts with NADH interacting with a menaquinone oxidoreductase resulting in the release of a NADH and a hydrogen Ion, at the same time in the inner membrane a menaquinone interacts with 2 electrons and 2 hydrogen ions thus releasing a menaquinol. This allows for 4 hydrogen ions to be transferred from the cytosol to the periplasmic space. The menaquinol then interacts with a trimethylamine N-oxide reductase resulting in the release of 2 hydrogen ion and 2 electrons. At the same time trimethylamine N-oxide and 3 hydrogen ions interact with the enzyme trimethylamine N-oxide reductase resulting in the release of a trimethylamine and a water molecule, this reaction happening in the periplasmic space. The second set of reactions starts with a hydrogen interacting with a menaquinone oxidoreductase resulting in the release of two electrons being released into the inner membrane which then react with with 2 hydrogen ion and a menaquinone to produce a menaquinol. This menaquinol then reacts with a trimethylamine N-oxide reductase following the same steps as mentioned before. The third set of reactions starts with with formate interacting with a formate dehydrogenase-O resulting in a release of carbon dioxide and a hydrogen ion, this releases 2 electrons that interact with a menaquinone and two hydrogen ions. This releases a menaquinol which then reacts with a trimethylamine N-oxide reductase following the same steps as mentioned before